A KEGG organism pathway
Organism: Salmonella enterica subsp. enterica serovar Heidelberg CFSAN002069 (Prokaryotes > Bacteria > Enterobacteria > Salmonella)
The steps and any description are KEGG's general ones. This genome's genes are matched to them by orthology.
Only part of this genome's gene assignments is listed here. (part 10 of 10)

## Further reactions
- Nicotinamide D-ribonucleotide <=> NAD+. NAD+ + H2O <=> AMP + Nicotinamide D-ribonucleotide (R00103, EC 3.6.1.22, 3.6.1.9). Catalysed by NAD+ diphosphatase: nudC; nucleoside triphosphate diphosphatase: mazG.
- Nicotinamide D-ribonucleotide <=> NAD+. ATP + Nicotinamide D-ribonucleotide <=> Diphosphate + NAD+ (R00137, EC 2.7.7.1, 2.7.7.18). Catalysed by nicotinate-nucleotide adenylyltransferase: CFSAN002069_05615; HTH-type transcriptional regulator, transcriptional repressor of NAD biosynthesis genes: CFSAN002069_09300.
- Nicotinamide D-ribonucleotide <=> Nicotinate D-ribonucleotide. Nicotinamide D-ribonucleotide + H2O <=> Nicotinate D-ribonucleotide + Ammonia (R02322, EC 3.5.1.42). Catalysed by nicotinamide-nucleotide amidase: CFSAN002069_18115.
- Nicotinamide-beta-riboside <=> Nicotinamide D-ribonucleotide. ATP + Nicotinamide-beta-riboside <=> ADP + Nicotinamide D-ribonucleotide (R02324, EC 2.7.1.22). Catalysed by HTH-type transcriptional regulator, transcriptional repressor of NAD biosynthesis genes: CFSAN002069_09300.
- Propane-1,2-diol <=> Propanal. Propane-1,2-diol <=> Propanal + H2O (R02376, EC 4.2.1.28). Catalysed by propanediol dehydratase large subunit: pduC (CFSAN002069_21620); propanediol dehydratase medium subunit: pduD (CFSAN002069_21615); propanediol dehydratase small subunit: pduE (CFSAN002069_21610).
- L-Rhamnose <=> L-Rhamnulose (R02437, EC 5.3.1.14). Catalysed by L-rhamnose isomerase: CFSAN002069_11845.
- L-Rhamnulose <=> L-Rhamnulose 1-phosphate. ATP + L-Rhamnulose <=> ADP + L-Rhamnulose 1-phosphate (R03014, EC 2.7.1.5). Catalysed by rhamnulokinase: rhaB.
- L-Rhamnulose 1-phosphate <=> Glycerone phosphate. L-Rhamnulose 1-phosphate <=> Glycerone phosphate + (S)-Lactaldehyde (R02263, EC 4.1.2.19). Catalysed by rhamnulose-1-phosphate aldolase: CFSAN002069_11850.
- L-Rhamnonate <=> 2-Dehydro-3-deoxy-L-rhamnonate. L-Rhamnonate <=> 2-Dehydro-3-deoxy-L-rhamnonate + H2O (R03774, EC 4.2.1.90). Catalysed by L-rhamnonate dehydratase: CFSAN002069_20390.
- 2-Dehydro-3-deoxy-L-rhamnonate <=> (S)-Lactaldehyde. 2-Dehydro-3-deoxy-L-rhamnonate <=> (S)-Lactaldehyde + Pyruvate (R02261, EC 4.1.2.53). Catalysed by 2-dehydro-3-deoxy-L-rhamnonate aldolase: CFSAN002069_20400.
- Deoxycytidine <=> Deoxyuridine. Deoxycytidine + H2O <=> Deoxyuridine + Ammonia (R02485, EC 3.5.4.5). Catalysed by cytidine deaminase: CFSAN002069_20910.
- Deoxyuridine <=> dUMP. ATP + Deoxyuridine <=> ADP + dUMP (R02099, EC 2.7.1.21). Catalysed by thymidine kinase: CFSAN002069_00200.
- Deoxyuridine <=> dUMP. dUMP + H2O <=> Deoxyuridine + Orthophosphate (R02102, EC 3.1.3.5, 3.1.3.89). Catalysed by 5'-nucleotidase: CFSAN002069_05435; 5'/3'-nucleotidase: surE; 5'-deoxynucleotidase: CFSAN002069_20195; 5'-nucleotidase / UDP-sugar diphosphatase: ushA.
- Deoxyuridine <=> Uracil. Deoxyuridine + Orthophosphate <=> Uracil + 2-Deoxy-D-ribose 1-phosphate (R02484, EC 2.4.2.3, 2.4.2.4, 2.4.2.1). Catalysed by uridine phosphorylase: CFSAN002069_12215; thymidine phosphorylase: CFSAN002069_09360; purine-nucleoside phosphorylase: CFSAN002069_19650; purine-nucleoside phosphorylase: deoD.
- (R)-Lactaldehyde <=> Methylglyoxal. (R)-Lactaldehyde + NAD+ <=> Methylglyoxal + NADH + H+ (R02527, EC 1.1.1.79). Catalysed by glyoxylate/hydroxypyruvate reductase: ghrA.
- (R)-S-Lactoylglutathione <=> Methylglyoxal. (R)-S-Lactoylglutathione <=> Glutathione + Methylglyoxal (R02530, EC 4.4.1.5). Catalysed by lactoylglutathione lyase: CFSAN002069_01820.
- Mannitol <=> D-Mannitol 1-phosphate. Protein N(pi)-phospho-L-histidine + Mannitol <=> Protein histidine + D-Mannitol 1-phosphate (R02704, EC 2.7.1.197). Catalysed by mannitol PTS system EIICBA or EIICB component: CFSAN002069_13615.
- beta-D-Fructose 6-phosphate <=> alpha-D-Glucose 6-phosphate. alpha-D-Glucose 6-phosphate <=> beta-D-Fructose 6-phosphate (R02740, EC 5.3.1.9). Catalysed by glucose-6-phosphate isomerase: pgi; glucose-6-phosphate isomerase, archaeal: CFSAN002069_18495.
- 2-Deoxy-D-ribose 1-phosphate <=> 2-Deoxy-D-ribose 5-phosphate (R02749, EC 5.4.2.7). Catalysed by phosphopentomutase: CFSAN002069_09355.
- 2-Deoxy-D-ribose 5-phosphate <=> D-Glyceraldehyde 3-phosphate. 2-Deoxy-D-ribose 5-phosphate <=> D-Glyceraldehyde 3-phosphate + Acetaldehyde (R01066, EC 4.1.2.4). Catalysed by deoxyribose-phosphate aldolase: CFSAN002069_09365.
- 2-Deoxy-D-ribose 5-phosphate <=> Deoxyribose. 2-Deoxy-D-ribose 5-phosphate + ADP <=> Deoxyribose + ATP (R02750, EC 2.7.1.15, 2.7.1.229). Catalysed by ribokinase: CFSAN002069_12595, CFSAN002069_13065.
- 3-Oxoacyl-[acyl-carrier protein] <=> (3R)-3-Hydroxyacyl-[acyl-carrier protein]. (3R)-3-Hydroxyacyl-[acyl-carrier protein] + NADP+ <=> 3-Oxoacyl-[acyl-carrier protein] + NADPH + H+ (R02767, EC 1.1.1.100). Catalysed by 3-oxoacyl-[acyl-carrier protein] reductase: fabG, CFSAN002069_17045.
- (3R)-3-Hydroxyacyl-[acyl-carrier protein] <=> trans-2,3-Dehydroacyl-[acyl-carrier protein]. (3R)-3-Hydroxyacyl-[acyl-carrier protein] <=> trans-2,3-Dehydroacyl-[acyl-carrier protein] + H2O (R10208, EC 4.2.1.59). Catalysed by 3-hydroxyacyl-[acyl-carrier protein] dehydratase / trans-2-decenoyl-[acyl-carrier protein] isomerase: CFSAN002069_03680; 3-hydroxyacyl-[acyl-carrier-protein] dehydratase: CFSAN002069_08010.
- UDP-N-acetylmuramoyl-L-alanine <=> UDP-N-acetylmuramoyl-L-alanyl-D-glutamate. ATP + UDP-N-acetylmuramoyl-L-alanine + D-Glutamate <=> ADP + Orthophosphate + UDP-N-acetylmuramoyl-L-alanyl-D-glutamate (R02783, EC 6.3.2.9). Catalysed by UDP-N-acetylmuramoylalanine--D-glutamate ligase: murD (CFSAN002069_08595).
- UDP-N-acetylmuramoyl-L-alanyl-gamma-D-glutamyl-L-lysine <=> UDPMurNAc(oyl-L-Ala-D-gamma-Glu-L-Lys-D-Ala-D-Ala). ATP + UDP-N-acetylmuramoyl-L-alanyl-gamma-D-glutamyl-L-lysine + D-Alanyl-D-alanine <=> ADP + Orthophosphate + UDPMurNAc(oyl-L-Ala-D-gamma-Glu-L-Lys-D-Ala-D-Ala) (R04573, EC 6.3.2.10). Catalysed by UDP-N-acetylmuramoyl-tripeptide--D-alanyl-D-alanine ligase: murF.
- UDPMurNAc(oyl-L-Ala-D-gamma-Glu-L-Lys-D-Ala-D-Ala) <=> MurAc(oyl-L-Ala-D-gamma-Glu-L-Lys-D-Ala-D-Ala)-diphospho-undecaprenol. UDPMurNAc(oyl-L-Ala-D-gamma-Glu-L-Lys-D-Ala-D-Ala) + di-trans,poly-cis-Undecaprenyl phosphate <=> UMP + MurAc(oyl-L-Ala-D-gamma-Glu-L-Lys-D-Ala-D-Ala)-diphospho-undecaprenol (R05629, EC 2.7.8.13). Catalysed by phospho-N-acetylmuramoyl-pentapeptide-transferase: mraY.
- MurAc(oyl-L-Ala-D-gamma-Glu-L-Lys-D-Ala-D-Ala)-diphospho-undecaprenol <=> Undecaprenyl-diphospho-N-acetylmuramoyl-(N-acetylglucosamine)-L-alanyl-gamma-D-glutamyl-L-lysyl-D-alanyl-D-alanine. MurAc(oyl-L-Ala-D-gamma-Glu-L-Lys-D-Ala-D-Ala)-diphospho-undecaprenol + UDP-N-acetyl-alpha-D-glucosamine <=> Undecaprenyl-diphospho-N-acetylmuramoyl-(N-acetylglucosamine)-L-alanyl-gamma-D-glutamyl-L-lysyl-D-alanyl-D-alanine + UDP (R05662, EC 2.4.1.227). Catalysed by UDP-N-acetylglucosamine--N-acetylmuramyl-(pentapeptide) pyrophosphoryl-undecaprenol N-acetylglucosamine transferase: murG.
- XTP <=> Xanthosine 5'-phosphate. XTP + H2O <=> Xanthosine 5'-phosphate + Diphosphate (R02720, EC 3.6.1.66). Catalysed by XTP/dITP diphosphohydrolase: CFSAN002069_16640.
- Pantetheine <=> Pantetheine 4'-phosphate. ATP + Pantetheine <=> ADP + Pantetheine 4'-phosphate (R02971, EC 2.7.1.33). Catalysed by type I pantothenate kinase: CFSAN002069_11400.
- UDP-N-acetylmuramoyl-L-alanine <=> UDP-N-acetylmuramate. ATP + UDP-N-acetylmuramate + L-Alanine <=> ADP + Orthophosphate + UDP-N-acetylmuramoyl-L-alanine (R03193, EC 6.3.2.8). Catalysed by UDP-N-acetylmuramate--alanine ligase: murC (CFSAN002069_08580).
- O-Acetyl-L-homoserine <=> L-Cystathionine. O-Acetyl-L-homoserine + L-Cysteine <=> L-Cystathionine + Acetate (R03217, EC 2.5.1.48). Catalysed by cystathionine gamma-synthase: CFSAN002069_11560.
- 3-Hydroxyphenylacetate <=> 3,4-Dihydroxyphenylacetate. 3-Hydroxyphenylacetate + Oxygen + NADH + H+ <=> 3,4-Dihydroxyphenylacetate + NAD+ + H2O (R03299, EC 1.14.14.9). Catalysed by 4-hydroxyphenylacetate 3-monooxygenase: CFSAN002069_03525; flavin reductase (NADH): hpaC.
- 2',3'-Cyclic AMP <=> 3'-AMP. 2',3'-Cyclic AMP + H2O <=> 3'-AMP (R03537, EC 3.1.4.16). Catalysed by 2',3'-cyclic-nucleotide 2'-phosphodiesterase / 3'-nucleotidase: cpdB (CFSAN002069_10075).
- 3'-AMP <=> Adenosine. 3'-AMP + H2O <=> Adenosine + Orthophosphate (R01562, EC 3.1.3.6). Catalysed by 2',3'-cyclic-nucleotide 2'-phosphodiesterase / 3'-nucleotidase: cpdB; 5'/3'-nucleotidase: surE.
- 2',3'-Cyclic UMP <=> 3'-UMP. 2',3'-Cyclic UMP + H2O <=> 3'-UMP (R03538, EC 3.1.4.16). Catalysed by 2',3'-cyclic-nucleotide 2'-phosphodiesterase / 3'-nucleotidase: cpdB.
- 3'-UMP <=> Uridine. 3'-UMP + H2O <=> Uridine + Orthophosphate (R01877, EC 3.1.3.6). Catalysed by 2',3'-cyclic-nucleotide 2'-phosphodiesterase / 3'-nucleotidase: cpdB; 5'/3'-nucleotidase: surE.
- Carbamate <=> Carbamoyl phosphate. ATP + Carbamate <=> ADP + Carbamoyl phosphate (R01395, EC 2.7.2.2, 6.3.5.5). Catalysed by carbamate kinase: CFSAN002069_06180, CFSAN002069_09865; carbamoyl-phosphate synthase large subunit: carB; carbamoyl-phosphate synthase small subunit: CFSAN002069_08900.
- D-Allose 6-phosphate <=> D-Allulose 6-phosphate (R09030, EC 5.3.1.6). Catalysed by ribose 5-phosphate isomerase B: CFSAN002069_17015.
- L-Selenocysteine <=> L-Alanine + Hydrogen selenide. L-Selenocysteine + Reduced acceptor <=> Hydrogen selenide + L-Alanine + Acceptor (R03599, EC 4.4.1.16). Catalysed by cysteine desulfurase / selenocysteine lyase: CFSAN002069_02145.
- Hydrogen selenide <=> Selenophosphoric acid. ATP + Hydrogen selenide + H2O <=> AMP + Selenophosphoric acid + Orthophosphate (R03595, EC 2.7.9.3). Catalysed by selenide, water dikinase: CFSAN002069_02520.
- Selenophosphoric acid <=> L-Selenocysteinyl-tRNA(Sec). L-Seryl-tRNA(Sec) + Selenophosphoric acid <=> L-Selenocysteinyl-tRNA(Sec) + Orthophosphate (R08219, EC 2.9.1.1). Catalysed by L-seryl-tRNA(Ser) seleniumtransferase: CFSAN002069_09960, CFSAN002069_13625.
- Linoleate <=> Phosphatidylcholine. Phosphatidylcholine + H2O <=> 1-Acyl-sn-glycero-3-phosphocholine + Linoleate (R07064, EC 3.1.1.4). Catalysed by phospholipase A1/A2: CFSAN002069_12275.
- Glutaminyl-tRNA <=> L-Glutamine. ATP + L-Glutamine + tRNA(Gln) <=> AMP + Diphosphate + Glutaminyl-tRNA (R03652, EC 6.1.1.18). Catalysed by glutaminyl-tRNA synthetase: CFSAN002069_05410.
- Phylloquinone <=> Phylloquinol. Phylloquinone + NADH + H+ <=> Phylloquinol + NAD+ (R03816, EC 1.6.5.2). Catalysed by NAD(P)H dehydrogenase (quinone): CFSAN002069_03430; NAD(P)H dehydrogenase (quinone): CFSAN002069_10085.
- 2',3'-Cyclic CMP <=> 3'-CMP. 2',3'-Cyclic CMP + H2O <=> 3'-CMP (R03929, EC 3.1.4.16). Catalysed by 2',3'-cyclic-nucleotide 2'-phosphodiesterase / 3'-nucleotidase: cpdB.
- 3'-CMP <=> Cytidine. 3'-CMP + H2O <=> Cytidine + Orthophosphate (R02370, EC 3.1.3.6). Catalysed by 2',3'-cyclic-nucleotide 2'-phosphodiesterase / 3'-nucleotidase: cpdB; 5'/3'-nucleotidase: surE.
- 3-Hydroxyisovaleryl-CoA <=> 3-Methylcrotonyl-CoA. 3-Hydroxyisovaleryl-CoA <=> 3-Methylcrotonyl-CoA + H2O (R04137, EC 4.2.1.17). Catalysed by 3-hydroxyacyl-CoA dehydrogenase / enoyl-CoA hydratase / 3-hydroxybutyryl-CoA epimerase: fadJ; 3-hydroxyacyl-CoA dehydrogenase / enoyl-CoA hydratase / 3-hydroxybutyryl-CoA epimerase / enoyl-CoA isomerase: fadB.
- 2-Aminoethylphosphonate <=> Phosphonoacetaldehyde. 2-Aminoethylphosphonate + Pyruvate <=> Phosphonoacetaldehyde + L-Alanine (R04152, EC 2.6.1.37). Catalysed by 2-aminoethylphosphonate-pyruvate transaminase: CFSAN002069_06675.
- alpha-D-Galactosyl-(1->4)-beta-D-galactosyl-(1->4)-beta-D-glucosyl-(1<->1)-ceramide <=> Lactosylceramide. alpha-D-Galactosyl-(1->4)-beta-D-galactosyl-(1->4)-beta-D-glucosyl-(1<->1)-ceramide + H2O <=> D-Galactose + Lactosylceramide (R03618, EC 3.2.1.22). Catalysed by alpha-galactosidase: CFSAN002069_10590.
- (2S,3S)-3-Hydroxy-2-methylbutanoyl-CoA <=> 2-Methylacetoacetyl-CoA. (2S,3S)-3-Hydroxy-2-methylbutanoyl-CoA + NAD+ <=> 2-Methylacetoacetyl-CoA + NADH + H+ (R04203, EC 1.1.1.35). Catalysed by 3-hydroxyacyl-CoA dehydrogenase / enoyl-CoA hydratase / 3-hydroxybutyryl-CoA epimerase: fadJ; 3-hydroxyacyl-CoA dehydrogenase / enoyl-CoA hydratase / 3-hydroxybutyryl-CoA epimerase / enoyl-CoA isomerase: fadB.
- (2S,3S)-3-Hydroxy-2-methylbutanoyl-CoA <=> 2-Methylbut-2-enoyl-CoA. (2S,3S)-3-Hydroxy-2-methylbutanoyl-CoA <=> 2-Methylbut-2-enoyl-CoA + H2O (R04204, EC 4.2.1.17). Catalysed by 3-hydroxyacyl-CoA dehydrogenase / enoyl-CoA hydratase / 3-hydroxybutyryl-CoA epimerase: fadJ; 3-hydroxyacyl-CoA dehydrogenase / enoyl-CoA hydratase / 3-hydroxybutyryl-CoA epimerase / enoyl-CoA isomerase: fadB.
- 2-Methylbut-2-enoyl-CoA <=> (S)-2-Methylbutanoyl-CoA. (S)-2-Methylbutanoyl-CoA + Acceptor <=> 2-Methylbut-2-enoyl-CoA + Reduced acceptor (R03172, EC 1.3.8.7). Catalysed by acyl-CoA dehydrogenase: CFSAN002069_04560.
- L-Selenocysteine <=> L-Selenocystathionine. O-Phosphorylhomoserine + L-Selenocysteine <=> L-Selenocystathionine + Orthophosphate (R04944, EC 2.5.1.48). Catalysed by cystathionine gamma-synthase: CFSAN002069_11560.
- L-Selenocystathionine <=> Selenohomocysteine. L-Selenocystathionine + H2O <=> Selenohomocysteine + Ammonia + Pyruvate (R04941, EC 4.4.1.13). Catalysed by cysteine-S-conjugate beta-lyase: CFSAN002069_16340; cysteine-S-conjugate beta-lyase: CFSAN002069_01185.
- Selenohomocysteine <=> L-Selenomethionine. Selenohomocysteine + 5-Methyltetrahydropteroyltri-L-glutamate <=> L-Selenomethionine + Tetrahydropteroyltri-L-glutamate (R09365, EC 2.1.1.13, 2.1.1.14). Catalysed by 5-methyltetrahydrofolate--homocysteine methyltransferase: metH; 5-methyltetrahydropteroyltriglutamate--homocysteine methyltransferase: CFSAN002069_12235.
- L-Selenomethionine <=> Selenomethionyl-tRNA(Met). ATP + L-Selenomethionine + tRNA(Met) <=> AMP + Diphosphate + Selenomethionyl-tRNA(Met) (R04773, EC 6.1.1.10). Catalysed by methionyl-tRNA synthetase: metG (CFSAN002069_21055).
- L-Selenocysteine <=> L-Selenocystathionine. O-Succinyl-L-homoserine + L-Selenocysteine <=> L-Selenocystathionine + Succinate (R04946, EC 2.5.1.48). Catalysed by cystathionine gamma-synthase: CFSAN002069_11560.
- 2',3'-Cyclic GMP <=> Guanosine 3'-phosphate. 2',3'-Cyclic GMP + H2O <=> Guanosine 3'-phosphate (R05135, EC 3.1.4.16). Catalysed by 2',3'-cyclic-nucleotide 2'-phosphodiesterase / 3'-nucleotidase: cpdB.
- Guanosine 3'-phosphate <=> Guanosine. Guanosine 3'-phosphate + H2O <=> Guanosine + Orthophosphate (R02148, EC 3.1.3.6). Catalysed by 2',3'-cyclic-nucleotide 2'-phosphodiesterase / 3'-nucleotidase: cpdB; 5'/3'-nucleotidase: surE.
- trans-3-Chloroallyl aldehyde <=> trans-3-Chloro-2-propene-1-ol. trans-3-Chloro-2-propene-1-ol + NAD+ <=> trans-3-Chloroallyl aldehyde + NADH + H+ (R05233, EC 1.1.1.1). Catalysed by alcohol dehydrogenase: CFSAN002069_11855; S-(hydroxymethyl)glutathione dehydrogenase / alcohol dehydrogenase: CFSAN002069_00830; acetaldehyde dehydrogenase / alcohol dehydrogenase: CFSAN002069_00205; alcohol dehydrogenase, propanol-preferring: adhP.
- cis-3-Chloroallyl aldehyde <=> cis-3-Chloro-2-propene-1-ol. cis-3-Chloro-2-propene-1-ol + NAD+ <=> cis-3-Chloroallyl aldehyde + NADH + H+ (R05234, EC 1.1.1.1). Catalysed by alcohol dehydrogenase: CFSAN002069_11855; S-(hydroxymethyl)glutathione dehydrogenase / alcohol dehydrogenase: CFSAN002069_00830; acetaldehyde dehydrogenase / alcohol dehydrogenase: CFSAN002069_00205; alcohol dehydrogenase, propanol-preferring: adhP.
- cis-2-Chloro-4-carboxymethylenebut-2-en-1,4-olide <=> 2-Chloromaleylacetate. cis-2-Chloro-4-carboxymethylenebut-2-en-1,4-olide + H2O <=> 2-Chloromaleylacetate (R05511, EC 3.1.1.45). Catalysed by carboxymethylenebutenolidase: CFSAN002069_12220.
- D-Galactarate <=> 5-Dehydro-4-deoxy-D-glucarate. D-Galactarate <=> 5-Dehydro-4-deoxy-D-glucarate + H2O (R05608, EC 4.2.1.42). Catalysed by galactarate dehydratase: garD (CFSAN002069_15890); L-talarate/galactarate dehydratase: CFSAN002069_13555.
- Reduced riboflavin <=> Riboflavin. Reduced riboflavin + NADP+ <=> Riboflavin + NADPH + H+ (R05707, EC 1.5.1.41). Catalysed by NAD(P)H-flavin reductase: fre.
- Cobalt-precorrin 3 <=> Cobalt-precorrin 4. Cobalt-precorrin 3 + S-Adenosyl-L-methionine <=> Cobalt-precorrin 4 + S-Adenosyl-L-homocysteine (R05809, EC 2.1.1.131). Catalysed by precorrin-3B C17-methyltransferase / cobalt-factor III methyltransferase: cbiH.
- D-Sorbitol <=> Sorbitol 6-phosphate. Protein N(pi)-phospho-L-histidine + D-Sorbitol <=> Protein histidine + Sorbitol 6-phosphate (R05820, EC 2.7.1.198). Catalysed by glucitol/sorbitol PTS system EIIA component: CFSAN002069_18095, CFSAN002069_18525; glucitol/sorbitol PTS system EIIB component: srlE (CFSAN002069_18100), srlE (CFSAN002069_18520); glucitol/sorbitol PTS system EIIC component: srlA (CFSAN002069_18105), srlA (CFSAN002069_18530).
- Sorbitol 6-phosphate <=> D-Fructose 6-phosphate. Sorbitol 6-phosphate + NAD+ <=> D-Fructose 6-phosphate + NADH + H+ (R07133, EC 1.1.1.140). Catalysed by sorbitol-6-phosphate 2-dehydrogenase: CFSAN002069_18090.
- L-Allothreonine <=> Glycine. L-Allothreonine <=> Glycine + Acetaldehyde (R06171, EC 4.1.2.48). Catalysed by threonine aldolase: CFSAN002069_04370.
- Quinate <=> 3-Dehydroquinate. Quinate + NADP+ <=> 3-Dehydroquinate + NADPH + H+ (R06846, EC 1.1.1.282). Catalysed by quinate/shikimate dehydrogenase: CFSAN002069_02210.
- 1-(1-Alkenyl)-sn-glycero-3-phosphoethanolamine <=> O-1-Alk-1-enyl-2-acyl-sn-glycero-3-phosphoethanolamine. O-1-Alk-1-enyl-2-acyl-sn-glycero-3-phosphoethanolamine + H2O <=> 1-(1-Alkenyl)-sn-glycero-3-phosphoethanolamine + Carboxylate (R07379, EC 3.1.1.4). Catalysed by phospholipase A1/A2: CFSAN002069_12275.
- (R)-Lipoate <=> Lipoyl-AMP. ATP + (R)-Lipoate <=> Diphosphate + Lipoyl-AMP (R07770, EC 6.3.1.20). Catalysed by lipoate---protein ligase: lplA.
- 4-Fluoromuconolactone <=> 2-Maleylacetate. 4-Fluoromuconolactone + H2O <=> 2-Maleylacetate + Hydrofluoric acid (R08121, EC 3.1.1.45). Catalysed by carboxymethylenebutenolidase: CFSAN002069_12220.
- FADH2 <=> FAD. FADH2 + NAD+ <=> FAD + NADH + H+ (R09748, EC 1.5.1.36). Catalysed by flavin reductase (NADH): hpaC.
- Reduced riboflavin <=> Riboflavin. Reduced riboflavin + NAD+ <=> Riboflavin + NADH + H+ (R09750, EC 1.5.1.36, 1.5.1.41). Catalysed by flavin reductase (NADH): hpaC; NAD(P)H-flavin reductase: fre.
- Linamarin <=> Acetone cyanohydrin. Linamarin + H2O <=> Acetone cyanohydrin + beta-D-Glucose (R10040, EC 3.2.1.21). Catalysed by beta-glucosidase: CFSAN002069_20995.
- Biotin sulfoxide <=> Biotin. Biotin sulfoxide + NADPH + H+ <=> Biotin + NADP+ + H2O (R10127, EC 1.-.-.-). Catalysed by biotin/methionine sulfoxide reductase: bisC (CFSAN002069_13820).
- Propane-1,2-diol <=> Hydroxyacetone. Propane-1,2-diol + NAD+ <=> Hydroxyacetone + NADH + H+ (R10717, EC 1.1.1.6). Catalysed by glycerol dehydrogenase: gldA.
- L-Allothreonine <=> L-2-Amino-3-oxobutanoic acid. L-Allothreonine + NADP+ <=> L-2-Amino-3-oxobutanoic acid + NADPH + H+ (R10851, EC 1.1.1.381). Catalysed by 3-hydroxy acid dehydrogenase / malonic semialdehyde reductase: CFSAN002069_01440.
- (S)-2-Aminobutanoate <=> 2-Oxobutanoate. (S)-2-Aminobutanoate + 2-Oxoglutarate <=> 2-Oxobutanoate + L-Glutamate (R10991, EC 2.6.1.42). Catalysed by branched-chain amino acid aminotransferase: CFSAN002069_12520.
- (S)-2-Aminobutanoate <=> gamma-L-Glutamyl-L-2-aminobutyrate. ATP + L-Glutamate + (S)-2-Aminobutanoate <=> ADP + Orthophosphate + gamma-L-Glutamyl-L-2-aminobutyrate (R10993, EC 6.3.2.2). Catalysed by glutamate---cysteine ligase: CFSAN002069_18175.
- gamma-L-Glutamyl-L-2-aminobutyrate <=> Ophthalmate. ATP + gamma-L-Glutamyl-L-2-aminobutyrate + Glycine <=> ADP + Orthophosphate + Ophthalmate (R10994, EC 6.3.2.3). Catalysed by glutathione synthase: CFSAN002069_16680.
- (R)-Lipoate <=> Enzyme N6-(lipoyl)lysine. ATP + (R)-Lipoate + [Lipoyl-carrier protein]-L-lysine <=> Protein N6-(lipoyl)lysine + AMP + Diphosphate (R11143, EC 6.3.1.20). Catalysed by lipoate---protein ligase: lplA.
- H. pylori KDO2-lipid IVA <=> Stearoyl-KDO2-lipid IVA. Octadecanoyl-[acyl-carrier protein] + H. pylori KDO2-lipid IVA <=> Stearoyl-KDO2-lipid IVA + Acyl-carrier protein (R12193, EC 2.3.1.-). Catalysed by Kdo2-lipid IVA lauroyltransferase/acyltransferase: CFSAN002069_03245.
- Acyl-[acyl-carrier protein] <=> Acyl phosphate. Acyl-[acyl-carrier protein] + Orthophosphate <=> Acyl phosphate + Acyl-carrier protein (R12240, EC 2.3.1.274). Catalysed by phosphate acyltransferase: CFSAN002069_03060.
- (R)-Lipoate <=> Lipoylprotein. ATP + (R)-Lipoate + Glycine cleavage system H <=> Lipoylprotein + AMP + Diphosphate (R12433, EC 6.3.1.20). Catalysed by lipoate---protein ligase: lplA.
- Dihydrolipoate <=> Dihydrolipoyl-AMP. ATP + Dihydrolipoate <=> Dihydrolipoyl-AMP + Diphosphate (R12434). Catalysed by lipoate---protein ligase: lplA.
- Daidzin <=> Daidzein. Daidzin + H2O <=> Daidzein + beta-D-Glucose (R13051, EC 3.2.1.21). Catalysed by beta-glucosidase: CFSAN002069_20995.
- Acyl-[acyl-carrier protein] + Malonyl-[acyl-carrier protein] <=> 3-Oxoacyl-[acyl-carrier protein] + CO2 + Acyl-carrier protein (R02768, EC 2.3.1.179, 2.3.1.41). Catalysed by 3-oxoacyl-[acyl-carrier-protein] synthase I: CFSAN002069_19955; 3-oxoacyl-[acyl-carrier-protein] synthase II: CFSAN002069_03035.

## Other genes on the map
- CFSAN002069_05130: hypothetical protein [K00424; EC 7.1.1.7]
- CFSAN002069_12685: F0F1 ATP synthase subunit alpha [K02111; EC 7.1.2.2, 7.2.2.1]
- CFSAN002069_12695: F0F1 ATP synthase subunit beta [K02112; EC 7.1.2.2, 7.2.2.1]
- atpC (CFSAN002069_12700): F-type H+-transporting ATPase subunit epsilon [K02114]
- CFSAN002069_06630: cytochrome O ubiquinol oxidase [K02300]
- fucU (CFSAN002069_17330): L-fucose mutarotase [K02431; EC 5.1.3.29]
- nagB (CFSAN002069_05420): glucosamine-6-phosphate deaminase [K02564; EC 3.5.99.6]
- CFSAN002069_13480: ADP-heptose:LPS heptosyl transferase [K02841; EC 2.4.99.23]
- CFSAN002069_13485: ADP-heptose:LPS heptosyl transferase [K02843; EC 2.4.99.24]
- CFSAN002069_13430: glucosyltransferase [K02844; EC 2.4.1.-]
- CFSAN002069_13475: ligase [K02847; EC 2.4.99.26]
- CFSAN002069_13435: lipopolysaccharide core heptose(I) kinase RfaP [K02848; EC 2.7.1.235]
- CFSAN002069_13425: lipopolysaccharide core heptosyltransferase RfaQ [K02849; EC 2.4.99.25]
- CFSAN002069_13450: lipopolysaccharide 1,3-galactosyltransferase [K03278; EC 2.4.1.44]
- CFSAN002069_13455: lipopolysaccharide 1,2-glucosyltransferase [K03279; EC 2.4.1.58]
- CFSAN002069_13470: lipopolysaccharide 1,2-N-acetylglucosaminetransferase [K03280; EC 2.4.1.56]
- CFSAN002069_12895: trimethylamine N-oxide reductase cytochrome C subunit [K03532]
- torD (CFSAN002069_12905): chaperone protein TorD [K03533]
- CFSAN002069_08615: cell division protein FtsI [K03587; EC 3.4.16.4]
- CFSAN002069_22660: cell division protein FtsI [K03587; EC 3.4.16.4]
- mtgA (CFSAN002069_15540): monofunctional biosynthetic peptidoglycan transglycosylase [K03814; EC 2.4.99.28]
- CFSAN002069_02965: NADH dehydrogenase [K03885; EC 1.6.5.9]
- mrcB (CFSAN002069_08195): bifunctional glycosyl transferase/transpeptidase [K05365; EC 2.4.99.28, 3.4.16.4]
- mrcA (CFSAN002069_14710): penicillin-binding protein 1a [K05366; EC 2.4.99.28, 3.4.16.4]
- CFSAN002069_19110: penicillin-binding protein 1C [K05367; EC 2.4.99.28]
- CFSAN002069_05645: penicillin-binding protein 2 [K05515; EC 3.4.16.4]
- CFSAN002069_22275: penicillin-binding protein 2 [K05515; EC 3.4.16.4]
- CFSAN002069_04535: D-alanyl-D-alanine carboxypeptidase [K07258; EC 3.4.16.4]
- CFSAN002069_05660: D-alanyl-D-alanine carboxypeptidase [K07258; EC 3.4.16.4]
- CFSAN002069_21510: D-alanyl-D-alanine carboxypeptidase [K07258; EC 3.4.16.4]
- CFSAN002069_15670: D-alanyl-D-alanine carboxypeptidase [K07259; EC 3.4.16.4, 3.4.21.-]
- CFSAN002069_12000: alpha-glucosidase [K15922; EC 3.2.1.199]
- CFSAN002069_19375: esterase [K21469; EC 3.4.16.4]
- CFSAN002069_22865: membrane protein [K22501; EC 7.1.1.7]
- CFSAN002069_22775: hypothetical protein [K29029; EC 5.3.2.2]

This pathway is Metabolic pathways - Salmonella enterica subsp. enterica serovar Heidelberg CFSAN002069.
KEGG pathway senh01100

## Modules complete in this genome
- Valine/isoleucine biosynthesis, pyruvate => valine / 2-oxobutanoate => isoleucine (M00019)
- Serine biosynthesis, glycerate-3P => serine (M00020)
- Cysteine biosynthesis, serine => cysteine (M00021)
- Shikimate pathway, phosphoenolpyruvate + erythrose-4P => chorismate (M00022)
- Tryptophan biosynthesis, chorismate => tryptophan (M00023)
- Phenylalanine biosynthesis, chorismate => phenylpyruvate => phenylalanine (M00024)
- Tyrosine biosynthesis, chorismate => HPP => tyrosine (M00025)
- Riboflavin biosynthesis, plants and bacteria, GTP => riboflavin/FMN/FAD (M00125)
- Tetrahydrofolate biosynthesis, GTP => THF (M00126)
- Fumarate reductase, prokaryotes (M00150)
- C10-C20 isoprenoid biosynthesis, bacteria (M00364)
- Histidine biosynthesis, PRPP => histidine (M00026)
- Ornithine biosynthesis, glutamate => ornithine (M00028)
- Thiamine biosynthesis, prokaryotes, AIR (+ DXP/tyrosine) => TMP/TPP (M00127)
- De novo purine biosynthesis, PRPP + glutamine => IMP (M00048)
- Adenine ribonucleotide biosynthesis, IMP => ADP,ATP (M00049)
- Guanine ribonucleotide biosynthesis, IMP => GDP,GTP (M00050)
- Pyrimidine ribonucleotide biosynthesis, UMP => UDP/UTP,CDP/CTP (M00052)
- Deoxyribonucleotide biosynthesis, ADP/GDP/CDP/UDP => dATP/dGTP/dCTP/dUTP (M00053)
- beta-Oxidation, acyl-CoA synthesis (M00086)
- Polyamine biosynthesis, arginine => agmatine => putrescine => spermidine (M00133)
- KDO2-lipid A biosynthesis, Raetz pathway, LpxL-LpxM type (M00060)
- Glucuronate degradation, glucuronate => pyruvate + glyceraldehyde-3P (M00061)
- CMP-KDO biosynthesis, ribulose-5P => CMP-KDO (M00063)
- ADP-LDmanHep biosynthesis, sedoheptulose-7P => ADP-LDmanHep (M00064)
- Cytochrome bd ubiquinol oxidase (M00153)
- Formaldehyde assimilation, ribulose monophosphate pathway (M00345)
- Histidine degradation, histidine => N-formiminoglutamate => glutamate (M00045)
- NADH:quinone oxidoreductase, prokaryotes (M00144)
- Succinate dehydrogenase, prokaryotes (M00149)
- Citrate cycle, first carbon oxidation, oxaloacetate => 2-oxoglutarate (M00010)
- Citrate cycle, second carbon oxidation, 2-oxoglutarate => oxaloacetate (M00011)
- Glyoxylate cycle (M00012)
- Glycolysis, core module involving three-carbon compounds (M00002)
- Gluconeogenesis, oxaloacetate => fructose-6P (M00003)
- Pentose phosphate pathway (Pentose phosphate cycle) (M00004)
- PRPP biosynthesis, ribose-5P => PRPP (M00005)
- Pentose phosphate pathway, oxidative phase, glucose-6P => ribulose-5P (M00006)
- Glycolysis (Embden-Meyerhof pathway), glucose => pyruvate (M00001)
- NAD biosynthesis, aspartate => quinolinate => NAD (M00115)
- Menaquinone biosynthesis, chorismate (+ polyprenyl-PP) => menaquinol (M00116)
- Ubiquinone biosynthesis, prokaryotes, chorismate (+ polyprenyl-PP) => ubiquinol (M00117)
- Glutathione biosynthesis, glutamate => glutathione (M00118)
- Pantothenate biosynthesis, valine/L-aspartate => pantothenate (M00119)
- Pentose phosphate pathway, non-oxidative phase, fructose-6P => ribose-5P (M00007)
- Entner-Doudoroff pathway, glucose-6P => glyceraldehyde-3P + pyruvate (M00008)
- Citrate cycle (TCA cycle, Krebs cycle) (M00009)
- Proline biosynthesis, glutamate => proline (M00015)
- Lysine biosynthesis, succinyl-DAP pathway, aspartate => lysine (M00016)
- Methionine biosynthesis, aspartate => homoserine => methionine (M00017)
- Threonine biosynthesis, aspartate => homoserine => threonine (M00018)
- Coenzyme A biosynthesis, pantothenate => CoA (M00120)
- Heme biosynthesis, plants and bacteria, glutamate => heme (M00121)
- Cobalamin biosynthesis, cobyrinate a,c-diamide => cobalamin (M00122)
- Biotin biosynthesis, pimeloyl-ACP/CoA => biotin (M00123)
- Pyridoxal phosphate biosynthesis, erythrose-4P => pyridoxal-P (M00124)
- C5 isoprenoid biosynthesis, non-mevalonate pathway (M00096)
- Assimilatory sulfate reduction, sulfate => H2S (M00176)
- Homoprotocatechuate degradation, homoprotocatechuate => 2-oxohept-3-enedioate (M00533)
- UDP-Glc biosynthesis, Glc => UDP-Glc (M00549)
- Ascorbate degradation, ascorbate => D-xylulose-5P (M00550)
- Galactonate degradation, De Ley-Doudoroff pathway, galactonate => glycerate-3P (M00552)
- Glycine cleavage system (M00621)
- Galactose degradation, Leloir pathway, galactose => alpha-D-glucose-1P (M00632)
- Und-P-alpha-L-Ara4N biosynthesis, UDP-Glc => UDP-L-Ara4FN => Und-P-alpha-L-Ara4N (M00761)
- UDP-Gal biosynthesis, Gal => UDP-Gal (M00554)
- Dissimilatory nitrate reduction, nitrate => ammonia (M00530)
- Trehalose biosynthesis, D-glucose-1P => trehalose (M00565)
- Isoleucine biosynthesis, threonine => 2-oxobutanoate => isoleucine (M00570)
- Pimeloyl-ACP biosynthesis, BioC-BioH pathway, malonyl-ACP => pimeloyl-ACP (M00572)
- F-type ATPase, prokaryotes and chloroplasts (M00157)
- Phosphate acetyltransferase-acetate kinase pathway, acetyl-CoA => acetate (M00579)
- Pentose phosphate pathway, archaea, fructose-6P => ribose-5P (M00580)
- Leucine biosynthesis, 2-oxoisovalerate => 2-oxoisocaproate (M00432)
- Fatty acid biosynthesis, initiation (M00082)
- Fatty acid biosynthesis, elongation (M00083)
- CAM (Crassulacean acid metabolism), dark (M00168)
- Pyruvate oxidation, pyruvate => acetyl-CoA (M00307)
- beta-Oxidation (M00087)
- Phosphatidylethanolamine (PE) biosynthesis, PA => PS => PE (M00093)
- Arginine biosynthesis, ornithine => arginine (M00844)
- Siroheme biosynthesis, glutamyl-tRNA => siroheme (M00846)
- Glycogen degradation, glycogen => glucose-6P (M00855)
- dTDP-L-Rha biosynthesis, Glc-1P => dTDP-L-Rha (M00793)
- Glycogen biosynthesis, glucose-1P => glycogen/starch (M00854)
- Arginine succinyltransferase pathway, arginine => glutamate (M00879)
- Lipoic acid biosynthesis, plants and bacteria, octanoyl-ACP => dihydrolipoyl-E2/H (M00881)
- Molybdenum cofactor biosynthesis, GTP => molybdenum cofactor (M00880)
- Pyrimidine deoxyribonucleotide biosynthesis, UDP => dTTP (M00938)
- Proline degradation, proline => glutamate (M00970)
- Lysine degradation, bacteria, L-lysine => succinate (M00956)
- UDP-GlcNAc biosynthesis, prokaryotes, Fru-6P => UDP-GlcNAc (M00909)
- Thiamine salvage pathway, HMP/HET => TMP (M00899)
- UDP-MurNAc biosynthesis, Fru-6P => UDP-MurNAc (M00995)
- GDP-L-Fuc biosynthesis, GDP-Man => GDP-L-Fuc (M01016)
- CDP-Abe biosynthesis, Glc-1P => CDP-Abe (M01030)
- PreQ1 biosynthesis, GTP => 7-Aminomethyl-7-deazaguanine (M00988)
- Sulfoquinovose degradation, sulfoglycolytic Embden-Meyerhof pathway, beta-sulfoquinovose => (S)-DHPS (M01049)
- UDP-ManNAcA biosynthesis, UDP-GlcNAc => UDP-ManNAcA (M01014)
- UDP-Galf biosynthesis, UDP-Glc => UDP-Galf (M01004)
- dTDP-D-Fuc4NAc biosynthesis, Glc-1P => dTDP-D-Fuc4NAc (M01025)
- Methylcitrate cycle (M00982)
- GDP-Man biosynthesis, Fru-6P => GDP-Man (M01000)

## Related pathways
- Glycolysis / Gluconeogenesis; Citrate cycle (TCA cycle); Pentose phosphate pathway; Pentose and glucuronate interconversions; Fructose and mannose metabolism; Galactose metabolism; Ascorbate and aldarate metabolism; Fatty acid biosynthesis; Fatty acid degradation; Mycolic acid biosynthesis; Ubiquinone and other terpenoid-quinone biosynthesis; Oxidative phosphorylation; Arginine biosynthesis; Purine metabolism; Pyrimidine metabolism; Alanine, aspartate and glutamate metabolism; Glycine, serine and threonine metabolism; Monobactam biosynthesis; Cysteine and methionine metabolism; Valine, leucine and isoleucine degradation; Valine, leucine and isoleucine biosynthesis; Lysine biosynthesis; Lysine degradation; Arginine and proline metabolism; Carbapenem biosynthesis; Histidine metabolism; Tyrosine metabolism; Phenylalanine metabolism; Chlorocyclohexane and chlorobenzene degradation; Benzoate degradation; Fluorobenzoate degradation; Tryptophan metabolism; Phenylalanine, tyrosine and tryptophan biosynthesis; Novobiocin biosynthesis; beta-Alanine metabolism; Taurine and hypotaurine metabolism; Phosphonate and phosphinate metabolism; Selenocompound metabolism; Cyanoamino acid metabolism; D-Amino acid metabolism; Glutathione metabolism; Starch and sucrose metabolism; Amino sugar and nucleotide sugar metabolism; Streptomycin biosynthesis; Polyketide sugar unit biosynthesis; Acarbose and validamycin biosynthesis; Lipopolysaccharide biosynthesis; O-Antigen nucleotide sugar biosynthesis; O-Antigen repeat unit biosynthesis; Exopolysaccharide biosynthesis; Peptidoglycan biosynthesis; Teichoic acid biosynthesis; Glycerolipid metabolism; Inositol phosphate metabolism; Glycerophospholipid metabolism; Ether lipid metabolism; alpha-Linolenic acid metabolism; Sphingolipid metabolism; Pyruvate metabolism; Toluene degradation; Chloroalkane and chloroalkene degradation; Naphthalene degradation; Aminobenzoate degradation; Glyoxylate and dicarboxylate metabolism; Nitrotoluene degradation; Propanoate metabolism; Styrene degradation; Butanoate metabolism; C5-Branched dibasic acid metabolism; One carbon pool by folate; Methane metabolism; Carbon fixation by Calvin cycle; Other carbon fixation pathways; Thiamine metabolism; Riboflavin metabolism; Vitamin B6 metabolism; Nicotinate and nicotinamide metabolism; Pantothenate and CoA biosynthesis; Biotin metabolism; Lipoic acid metabolism; Folate biosynthesis; Porphyrin metabolism; Terpenoid backbone biosynthesis; Pinene, camphor and geraniol degradation; Nitrogen metabolism; Sulfur metabolism; Caprolactam degradation; Degradation of flavonoids; Biosynthesis of various plant secondary metabolites; Biosynthesis of unsaturated fatty acids; Biosynthesis of siderophore group nonribosomal peptides
